SRR9221901.asm1 (Gibbons-Lab/2021_microbiome_course_data): Transport, solvent extrusion
Organism: an organism or community that the file does not name
14 reactions and 3 genes.
The model file names no subsystems; reactions are grouped by the subsystem or pathway that their identifiers have in BiGG, VMH, KEGG or MetaCyc, so a group may be only a fragment of its pathway.

1. Ampicilin  transport out via proton antiport TtgABC system  periplasmexternal
   Ampicillin [periplasm] + H+ [periplasm] => Ampicillin [extracellular space] + H+ [cytosol]
   Genes: k141_128_11 or k141_165_85

2. Chloramphenicol extrusion
   Chloramphenicol [cytosol] + H+ [periplasm] => Chloramphenicol [extracellular space] + H+ [cytosol]
   Genes: k141_128_11 or k141_165_85

3. Chloramphenicol extrusion via ABC system
   ATP [cytosol] + Chloramphenicol [cytosol] + H2O [cytosol] => ADP [cytosol] + Chloramphenicol [extracellular space] + H+ [cytosol] + Phosphate [cytosol]
   Genes: k141_70_210

4. Formaldehyde extrusion pump
   Formaldehyde [cytosol] + H+ [periplasm] => Formaldehyde [extracellular space] + H+ [cytosol]
   Genes: k141_128_11

5. Indole transport out via proton antiport  cytosolexternal
   H+ [periplasm] + Indole [cytosol] => H+ [cytosol] + Indole [extracellular space]
   Genes: k141_128_11 or k141_165_85

6. Indole transport out via proton antiport  periplasmexternal
   H+ [periplasm] + Indole [periplasm] => H+ [cytosol] + Indole [extracellular space]
   Genes: k141_128_11 or k141_165_85

7. M xylene  transport out via proton antiport  cytosolexternal
   H+ [periplasm] + M-Xylene [cytosol] => H+ [cytosol] + M-Xylene [extracellular space]
   Genes: k141_128_11 or k141_165_85

8. M xylene transport out via proton antiport  periplasmexternal
   H+ [periplasm] + M-Xylene [periplasm] => H+ [cytosol] + M-Xylene [extracellular space]
   Genes: k141_128_11 or k141_165_85

9. Phenylethanol extrusiont via ABC system
   ATP [cytosol] + H2O [cytosol] + Phenylethyl alcohol [cytosol] => ADP [cytosol] + H+ [cytosol] + Phenylethyl alcohol [extracellular space] + Phosphate [cytosol]
   Genes: k141_70_210

10. P xylene  transport out via proton antiport  cytosolexternal
   H+ [periplasm] + P-methyltoluene [cytosol] => H+ [cytosol] + P-methyltoluene [extracellular space]
   Genes: k141_128_11 or k141_165_85

11. P xylene transport out via proton antiport  periplasmexternal
   H+ [periplasm] + P-methyltoluene [periplasm] => H+ [cytosol] + P-methyltoluene [extracellular space]
   Genes: k141_128_11 or k141_165_85

12. Toluene  transport out via proton antiport  cytosolexternal
   H+ [periplasm] + Toluene [cytosol] => H+ [cytosol] + Toluene [extracellular space]
   Genes: k141_128_11 or k141_165_85

13. Toluene transport out via proton antiport  periplasmexternal
   H+ [periplasm] + Toluene [periplasm] => H+ [cytosol] + Toluene [extracellular space]
   Genes: k141_128_11 or k141_165_85

14. Tetracycline transport via TtgABC  system
   H+ [periplasm] + Tetracycline [cytosol] => H+ [cytosol] + Tetracycline [extracellular space]
   Genes: k141_128_11 or k141_165_85

Genes: k141_128_11, k141_165_85, k141_70_210